One subsystem of KBase model GCF_000226295.1, a genome-scale metabolic model of Chloracidobacterium thermophilum B: 5 reactions and 6 genes.
The model file names no subsystems; reactions are grouped by the subsystem or pathway that their identifiers have in BiGG, VMH, KEGG or MetaCyc, so a group may be only a fragment of its pathway.

reaction | equation | compartment | EC | gene rule | PMID
Biotin synthase | S-Adenosyl-L-methionine + S + Dethiobiotin -> L-Methionine + H+ + BIOT + 5'-Deoxyadenosine | cytosol | 2.8.1.6 | CABTHER_RS09045 | -
2C-methyl-D-erythritol 2,4 cyclodiphosphate dehydratase | NADH + H+ + 2-C-methyl-D-erythritol2-4-cyclodiphosphate -> H2O + NAD + 1-Hydroxy-2-methyl-2-butenyl 4-diphosphate | cytosol | - | CABTHER_RS04675 | -
thiazole phosphate synthesis | ATP + L-Tyrosine + L-Cysteine + 1-deoxy-D-xylulose5-phosphate -> H2O + CO2 + PPi + AMP + L-Alanine + 2 H+ + 4-Methyl-5--2-phosphoethyl-thiazole + 4-Hydroxy-benzylalcohol | cytosol | - | CABTHER_RS02325 and CABTHER_RS13975 and CABTHER_RS02280 and CABTHER_RS02285 | -
4-amino-2-methyl-5-phosphomethylpyrimidine synthetase | H2O + NAD + AIR -> NADH + 2 Formate + 4 H+ + 4-Amino-5-phosphomethyl-2-methylpyrimidine | cytosol | - | - | -
S-adenosylmethione:2-demethylmenaquinone methyltransferase | S-Adenosyl-L-methionine + 2-Demethylmenaquinone 8 -> S-Adenosyl-homocysteine + H+ + Menaquinone 8 | cytosol | - | - | -

Subsystem: Cofactor and Prosthetic Group Biosynthesis